Pathway: Nucleotide metabolism - Alkalihalophilus pseudofirmus
KEGG pathway bpf01232
Organism: Alkalihalophilus pseudofirmus (Prokaryotes > Bacteria > Bacilli > Alkalihalophilus)
Projected from a reference pathway through KEGG orthologs, so not all of it need apply to this organism.
Class: Pathway map

[Deoxyribonucleotide biosynthesis, ADP/GDP/CDP/UDP => dATP/dGTP/dCTP/dUTP (module M00053, complete in this genome)]
1. ADP => dADP. dADP + Thioredoxin disulfide + H2O <=> Thioredoxin + ADP (R02017, EC 1.17.4.1). Catalysed by ribonucleoside-diphosphate reductase alpha chain: nrdA (BpOF4_01645), nrdA (BpOF4_09830); ribonucleoside-diphosphate reductase beta chain: nrdB (BpOF4_09835).
2. dADP <=> dATP. ATP + dADP <=> ADP + dATP (R01137, EC 2.7.4.6). Catalysed by nucleoside-diphosphate kinase: ndk (BpOF4_15425).
3. New starting compound: GDP => dGDP. dGDP + Thioredoxin disulfide + H2O <=> GDP + Thioredoxin (R02019, EC 1.17.4.1). Catalysed by ribonucleoside-diphosphate reductase alpha chain: nrdA; ribonucleoside-diphosphate reductase beta chain: nrdB.
4. dGDP <=> dGTP. ATP + dGDP <=> ADP + dGTP (R01857, EC 2.7.4.6). Catalysed by nucleoside-diphosphate kinase: ndk.
5. New starting compound: CDP => dCDP. dCDP + Thioredoxin disulfide + H2O <=> Thioredoxin + CDP (R02024, EC 1.17.4.1). Catalysed by ribonucleoside-diphosphate reductase alpha chain: nrdA; ribonucleoside-diphosphate reductase beta chain: nrdB.
6. dCDP <=> dCTP. ATP + dCDP <=> ADP + dCTP (R02326, EC 2.7.4.6). Catalysed by nucleoside-diphosphate kinase: ndk.
7. New starting compound: UDP <=> dUDP. dUDP + Thioredoxin disulfide + H2O <=> Thioredoxin + UDP (R02018, EC 1.17.4.1). Catalysed by ribonucleoside-diphosphate reductase alpha chain: nrdA; ribonucleoside-diphosphate reductase beta chain: nrdB.
8. dUDP <=> dUTP. ATP + dUDP <=> ADP + dUTP (R02331, EC 2.7.4.6). Catalysed by nucleoside-diphosphate kinase: ndk.

[Guanine ribonucleotide biosynthesis, IMP => GDP,GTP (module M00050, complete in this genome)]
1. IMP => Xanthosine 5'-phosphate. IMP + NAD+ + H2O <=> Xanthosine 5'-phosphate + NADH + H+ (R01130, EC 1.1.1.205). Catalysed by IMP dehydrogenase: quaB (BpOF4_08000).
2. Xanthosine 5'-phosphate => GMP. ATP + Xanthosine 5'-phosphate + Ammonia <=> AMP + Diphosphate + GMP (R01230, EC 6.3.5.2). Catalysed by GMP synthase (glutamine-hydrolysing): guaA (BpOF4_09595). Alternatively: ATP + Xanthosine 5'-phosphate + L-Glutamine + H2O <=> AMP + Diphosphate + GMP + L-Glutamate (R01231, EC 6.3.5.2). Catalysed by GMP synthase (glutamine-hydrolysing): guaA.
3. GMP <=> GDP. ATP + GMP <=> ADP + GDP (R00332, EC 2.7.4.8). Catalysed by guanylate kinase: BpOF4_00460.
4. GDP <=> GTP. ATP + GDP <=> ADP + GTP (R00330, EC 2.7.4.6). Catalysed by nucleoside-diphosphate kinase: ndk.

[Pyrimidine ribonucleotide biosynthesis, UMP => UDP/UTP,CDP/CTP (module M00052, complete in this genome)]
1. UMP <=> UDP. ATP + UMP <=> ADP + UDP (R00158, EC 2.7.4.22). Catalysed by uridylate kinase: pyrH (BpOF4_00035).
2. UDP <=> UTP. ATP + UDP <=> ADP + UTP (R00156, EC 2.7.4.6). Catalysed by nucleoside-diphosphate kinase: ndk.
3. UTP => CTP. ATP + UTP + Ammonia <=> ADP + Orthophosphate + CTP (R00571, EC 6.3.4.2). Catalysed by CTP synthase: pyrG (BpOF4_07025). Alternatively: ATP + UTP + L-Glutamine + H2O <=> ADP + Orthophosphate + CTP + L-Glutamate (R00573, EC 6.3.4.2). Catalysed by CTP synthase: pyrG.
4. CTP <=> CDP. ATP + CDP <=> ADP + CTP (R00570, EC 2.7.4.6). Catalysed by nucleoside-diphosphate kinase: ndk.

[Adenine ribonucleotide biosynthesis, IMP => ADP,ATP (module M00049, complete in this genome)]
1. IMP => N6-(1,2-Dicarboxyethyl)-AMP. GTP + IMP + L-Aspartate <=> GDP + Orthophosphate + N6-(1,2-Dicarboxyethyl)-AMP (R01135, EC 6.3.4.4). Catalysed by adenylosuccinate synthase: BpOF4_07835.
2. N6-(1,2-Dicarboxyethyl)-AMP => AMP. N6-(1,2-Dicarboxyethyl)-AMP <=> Fumarate + AMP (R01083, EC 4.3.2.2). Catalysed by adenylosuccinate lyase: purB (BpOF4_09655).
3. AMP <=> ADP. ATP + AMP <=> 2 ADP (R00127, EC 2.7.4.3). Catalysed by adenylate kinase: adk (BpOF4_08655).
4. ADP <=> ATP. ATP + NDP <=> ADP + Nucleoside triphosphate (R00331, EC 2.7.4.6). Catalysed by nucleoside-diphosphate kinase: ndk.

[Pyrimidine deoxyribonucleotide biosynthesis, UDP => dTTP (module M00938, partly present)]
1. UDP <=> dUDP. Reaction R02018 (nrdA, nrdB), as in step 7 of module M00053.
2. dUDP <=> dUTP. Reaction R02331 (ndk), as in step 8 of module M00053.
3. dUTP => dUMP. Reaction R02100. No gene is listed for this step.
4. dUMP => dTMP. dUMP + 5,10-Methylenetetrahydrofolate <=> Dihydrofolate + dTMP (R02101, EC 2.1.1.45). Catalysed by thymidylate synthase: thyA (BpOF4_05005).
5. dTMP => dTDP. ATP + dTMP <=> ADP + dTDP (R02094, EC 2.7.4.9). Catalysed by dTMP kinase: tmk (BpOF4_08100).
6. dTDP <=> dTTP. ATP + dTDP <=> ADP + dTTP (R02093, EC 2.7.4.6). Catalysed by nucleoside-diphosphate kinase: ndk.

[Adenine ribonucleotide degradation, AMP => Urate (module M00958, partly present)]
1. AMP => IMP. Reaction R00181. No gene is listed for this step.
2. IMP => Inosine. IMP + H2O <=> Inosine + Orthophosphate (R01126, EC 3.1.3.5). Catalysed by 5'-nucleotidase: yunD (BpOF4_05020); 2',3'-cyclic-nucleotide 2'-phosphodiesterase / 3'-nucleotidase / 5'-nucleotidase: BpOF4_05925; 5'-nucleotidase / UDP-sugar diphosphatase: BpOF4_05935, ushA (BpOF4_16655).
3. From the substrate of step 1: AMP => Adenosine. AMP + H2O <=> Adenosine + Orthophosphate (R00183, EC 3.1.3.5). Catalysed by 5'-nucleotidase: yunD; 2',3'-cyclic-nucleotide 2'-phosphodiesterase / 3'-nucleotidase / 5'-nucleotidase: BpOF4_05925; 5'-nucleotidase / UDP-sugar diphosphatase: BpOF4_05935, ushA.
4. Adenosine => Inosine. Adenosine + H2O <=> Inosine + Ammonia (R01560, EC 3.5.4.4). Catalysed by purine-nucleoside/S-methyl-5'-thioadenosine phosphorylase / adenosine deaminase: BpOF4_00610.
5. Inosine <=> Hypoxanthine. Inosine + Orthophosphate <=> Hypoxanthine + alpha-D-Ribose 1-phosphate (R01863, EC 2.4.2.1). Catalysed by purine-nucleoside phosphorylase: punA (BpOF4_14760), punA (BpOF4_14770); purine-nucleoside/S-methyl-5'-thioadenosine phosphorylase / adenosine deaminase: BpOF4_00610.
6. Hypoxanthine => Xanthine. Reaction R01768 or R01769. No gene is listed for this step.
7. Xanthine => Urate. Reaction R02103 or R02107. No gene is listed for this step.

[Guanine ribonucleotide degradation, GMP => Urate (module M00959, partly present)]
1. GMP => Guanosine. GMP + H2O <=> Guanosine + Orthophosphate (R01227, EC 3.1.3.5). Catalysed by 5'-nucleotidase: yunD; 2',3'-cyclic-nucleotide 2'-phosphodiesterase / 3'-nucleotidase / 5'-nucleotidase: BpOF4_05925; 5'-nucleotidase / UDP-sugar diphosphatase: BpOF4_05935, ushA.
2. Guanosine <=> Guanine. Guanosine + Orthophosphate <=> Guanine + alpha-D-Ribose 1-phosphate (R02147, EC 2.4.2.1). Catalysed by purine-nucleoside phosphorylase: punA; purine-nucleoside/S-methyl-5'-thioadenosine phosphorylase / adenosine deaminase: BpOF4_00610.
3. Guanine => Xanthine. Reaction R01676. No gene is listed for this step.
4. Xanthine => Urate. Reaction R02103 or R02107. No gene is listed for this step.

[Further reactions]
  Adenine <=> AMP. AMP + Diphosphate <=> Adenine + 5-Phospho-alpha-D-ribose 1-diphosphate (R00190, EC 2.4.2.7). Catalysed by adenine phosphoribosyltransferase: BpOF4_11755.
  Adenine => Hypoxanthine. Adenine + H2O <=> Hypoxanthine + Ammonia (R01244, EC 3.5.4.2). Catalysed by adenine deaminase: yeaR (BpOF4_09715), adeC (BpOF4_09740).
  Hypoxanthine => IMP. IMP + Diphosphate <=> Hypoxanthine + 5-Phospho-alpha-D-ribose 1-diphosphate (R01132, EC 2.4.2.8). Catalysed by hypoxanthine phosphoribosyltransferase: hprT (BpOF4_08320).
  GMP => IMP. IMP + Ammonia + NADP+ <=> GMP + NADPH + H+ (R01134, EC 1.7.1.7). Catalysed by GMP reductase: guaC (BpOF4_12465).
  dGTP => Deoxyguanosine. dGTP + H2O <=> Deoxyguanosine + Triphosphate (R01856, EC 3.1.5.1). Catalysed by dGTPase: dgtH (BpOF4_17200).
  Deoxyguanosine => dGMP. ATP + Deoxyguanosine <=> ADP + dGMP (R01967, EC 2.7.1.113). Catalysed by deoxyguanosine kinase: dgk (BpOF4_04250).
  dGMP => Deoxyguanosine. dGMP + H2O <=> Deoxyguanosine + Orthophosphate (R01968, EC 3.1.3.5). Catalysed by 5'-nucleotidase: yunD; 2',3'-cyclic-nucleotide 2'-phosphodiesterase / 3'-nucleotidase / 5'-nucleotidase: BpOF4_05925; 5'-nucleotidase / UDP-sugar diphosphatase: BpOF4_05935, ushA.
  Deoxyguanosine <=> Guanine. Deoxyguanosine + Orthophosphate <=> Guanine + 2-Deoxy-D-ribose 1-phosphate (R01969, EC 2.4.2.1). Catalysed by purine-nucleoside phosphorylase: punA.
  Guanine => GMP. GMP + Diphosphate <=> Guanine + 5-Phospho-alpha-D-ribose 1-diphosphate (R01229, EC 2.4.2.22, 2.4.2.8). Catalysed by hypoxanthine phosphoribosyltransferase: hprT; xanthine phosphoribosyltransferase: xpt (BpOF4_14605).
  dGMP <=> dGDP. ATP + dGMP <=> ADP + dGDP (R02090, EC 2.7.4.8). Catalysed by guanylate kinase: BpOF4_00460.
  Uracil => UMP. UMP + Diphosphate <=> Uracil + 5-Phospho-alpha-D-ribose 1-diphosphate (R00966, EC 2.4.2.9). Catalysed by uracil phosphoribosyltransferase: upp (BpOF4_06905); pyrimidine operon attenuation protein / uracil phosphoribosyltransferase: pyrR (BpOF4_00560).
  UMP => Uridine. UMP + H2O <=> Uridine + Orthophosphate (R00963, EC 3.1.3.5, 3.1.3.-). Catalysed by 5'-nucleotidase: yunD; 2',3'-cyclic-nucleotide 2'-phosphodiesterase / 3'-nucleotidase / 5'-nucleotidase: BpOF4_05925; pyrimidine 5'-nucleotidase: BpOF4_13975; 5'-nucleotidase / UDP-sugar diphosphatase: BpOF4_05935, ushA.
  Uridine => UMP. ATP + Uridine <=> ADP + UMP (R00964, EC 2.7.1.48). Catalysed by uridine kinase: BpOF4_11905.
  Uridine => UMP. GTP + Uridine <=> GDP + UMP (R00968, EC 2.7.1.48). Catalysed by uridine kinase: BpOF4_11905.
  Uridine <=> Uracil. Uridine + Orthophosphate <=> Uracil + alpha-D-Ribose 1-phosphate (R01876, EC 2.4.2.2). Catalysed by pyrimidine-nucleoside phosphorylase: BpOF4_14775.
  CMP => Cytidine. CMP + H2O <=> Cytidine + Orthophosphate (R00511, EC 3.1.3.5, 3.1.3.-). Catalysed by 5'-nucleotidase: yunD; 2',3'-cyclic-nucleotide 2'-phosphodiesterase / 3'-nucleotidase / 5'-nucleotidase: BpOF4_05925; pyrimidine 5'-nucleotidase: BpOF4_13975; 5'-nucleotidase / UDP-sugar diphosphatase: BpOF4_05935, ushA.
  Cytidine => CMP. ATP + Cytidine <=> ADP + CMP (R00513, EC 2.7.1.48). Catalysed by uridine kinase: BpOF4_11905.
  CMP <=> CDP. ATP + CMP <=> ADP + CDP (R00512, EC 2.7.4.25). Catalysed by CMP/dCMP kinase: cmk (BpOF4_15325).
  Cytidine => CMP. GTP + Cytidine <=> GDP + CMP (R00517, EC 2.7.1.48). Catalysed by uridine kinase: BpOF4_11905.
  Cytidine => Uridine. Cytidine + H2O <=> Uridine + Ammonia (R01878, EC 3.5.4.5). Catalysed by cytidine deaminase: cdd (BpOF4_13680).
  Cytidine <=> Cytosine. Cytidine + Orthophosphate <=> Cytosine + alpha-D-Ribose 1-phosphate (R02296, EC 2.4.2.2). Catalysed by pyrimidine-nucleoside phosphorylase: BpOF4_14775.
  dCMP => dUMP. dCMP + H2O <=> dUMP + Ammonia (R01663, EC 3.5.4.12). Catalysed by dCMP deaminase: comEB (BpOF4_13285).
  dUMP => dUDP. ATP + dUMP <=> ADP + dUDP (R02098, EC 2.7.4.9). Catalysed by dTMP kinase: tmk.
  dUMP => Deoxyuridine. dUMP + H2O <=> Deoxyuridine + Orthophosphate (R02102, EC 3.1.3.5, 3.1.3.-). Catalysed by 5'-nucleotidase: yunD; 2',3'-cyclic-nucleotide 2'-phosphodiesterase / 3'-nucleotidase / 5'-nucleotidase: BpOF4_05925; pyrimidine 5'-nucleotidase: BpOF4_13975; 5'-nucleotidase / UDP-sugar diphosphatase: BpOF4_05935, ushA.
  Deoxyuridine => dUMP. ATP + Deoxyuridine <=> ADP + dUMP (R02099, EC 2.7.1.21). Catalysed by thymidine kinase: tdk (BpOF4_06980).
  dCMP => Deoxycytidine. dCMP + H2O <=> Deoxycytidine + Orthophosphate (R01664, EC 3.1.3.5, 3.1.3.-). Catalysed by 5'-nucleotidase: yunD; 2',3'-cyclic-nucleotide 2'-phosphodiesterase / 3'-nucleotidase / 5'-nucleotidase: BpOF4_05925; pyrimidine 5'-nucleotidase: BpOF4_13975; 5'-nucleotidase / UDP-sugar diphosphatase: BpOF4_05935, ushA.
  Deoxycytidine => dCMP. ATP + Deoxycytidine <=> ADP + dCMP (R01666, EC 2.7.1.74). Catalysed by deoxyadenosine/deoxycytidine kinase: dck (BpOF4_04255).
  dCMP <=> dCDP. ATP + dCMP <=> ADP + dCDP (R01665, EC 2.7.4.25). Catalysed by CMP/dCMP kinase: cmk.
  Deoxycytidine => Deoxyuridine. Deoxycytidine + H2O <=> Deoxyuridine + Ammonia (R02485, EC 3.5.4.5). Catalysed by cytidine deaminase: cdd.
  dCTP => dUTP. dCTP + H2O <=> dUTP + Ammonia (R02325, EC 3.5.4.13). Catalysed by dCTP deaminase: dcd (BpOF4_16910), dcd (BpOF4_20204).
  dTMP => Thymidine. dTMP + H2O <=> Thymidine + Orthophosphate (R01569, EC 3.1.3.5, 3.1.3.-). Catalysed by 5'-nucleotidase: yunD; 2',3'-cyclic-nucleotide 2'-phosphodiesterase / 3'-nucleotidase / 5'-nucleotidase: BpOF4_05925; pyrimidine 5'-nucleotidase: BpOF4_13975; 5'-nucleotidase / UDP-sugar diphosphatase: BpOF4_05935, ushA.
  Thymidine => dTMP. ATP + Thymidine <=> ADP + dTMP (R01567, EC 2.7.1.21). Catalysed by thymidine kinase: tdk.
  Thymidine <=> Thymine. Thymidine + Orthophosphate <=> Thymine + 2-Deoxy-D-ribose 1-phosphate (R01570, EC 2.4.2.2). Catalysed by pyrimidine-nucleoside phosphorylase: BpOF4_14775.
  dTTP => dTMP. dTTP + H2O <=> dTMP + Diphosphate (R11323, EC 3.6.1.-). Catalysed by nucleoside triphosphate pyrophosphatase: BpOF4_02830.
  Inosine => Hypoxanthine. Inosine + H2O <=> Hypoxanthine + D-Ribose (R01770, EC 3.2.2.1). Catalysed by purine nucleosidase: BpOF4_09550, BpOF4_19070.
  Adenosine => Adenine. Adenosine + H2O <=> Adenine + D-Ribose (R01245, EC 3.2.2.1). Catalysed by purine nucleosidase: BpOF4_09550, BpOF4_19070.
  Adenosine <=> Adenine. Adenosine + Orthophosphate <=> Adenine + alpha-D-Ribose 1-phosphate (R01561, EC 2.4.2.1). Catalysed by purine-nucleoside phosphorylase: punA; purine-nucleoside/S-methyl-5'-thioadenosine phosphorylase / adenosine deaminase: BpOF4_00610.
  Xanthine => Xanthosine 5'-phosphate. Xanthosine 5'-phosphate + Diphosphate <=> Xanthine + 5-Phospho-alpha-D-ribose 1-diphosphate (R02142, EC 2.4.2.22, 2.4.2.8). Catalysed by hypoxanthine phosphoribosyltransferase: hprT; xanthine phosphoribosyltransferase: xpt.
  Xanthosine 5'-phosphate => Xanthosine. Xanthosine 5'-phosphate + H2O <=> Xanthosine + Orthophosphate (R02719, EC 3.1.3.5). Catalysed by 5'-nucleotidase: yunD; 2',3'-cyclic-nucleotide 2'-phosphodiesterase / 3'-nucleotidase / 5'-nucleotidase: BpOF4_05925; 5'-nucleotidase / UDP-sugar diphosphatase: BpOF4_05935, ushA.
  Xanthosine => Xanthine. Xanthosine + H2O <=> Xanthine + D-Ribose (R02143, EC 3.2.2.1). Catalysed by purine nucleosidase: BpOF4_09550, BpOF4_19070.
  Xanthosine <=> Xanthine. Xanthosine + Orthophosphate <=> Xanthine + alpha-D-Ribose 1-phosphate (R02297, EC 2.4.2.1). Catalysed by purine-nucleoside phosphorylase: punA.
  UTP => UMP. UTP + H2O <=> UMP + Diphosphate (R00662, EC 3.6.1.-). Catalysed by nucleoside triphosphate pyrophosphatase: BpOF4_02830.
  CTP => CMP. CTP + H2O <=> CMP + Diphosphate (R00515, EC 3.6.1.-). Catalysed by nucleoside triphosphate pyrophosphatase: BpOF4_02830.
  Guanosine => Guanine. Guanosine + H2O <=> Guanine + D-Ribose (R01677, EC 3.2.2.1). Catalysed by purine nucleosidase: BpOF4_09550, BpOF4_19070.
  XTP => Xanthosine 5'-phosphate. XTP + H2O <=> Xanthosine 5'-phosphate + Diphosphate (R02720, EC 3.6.1.66). Catalysed by XTP/dITP diphosphohydrolase: BpOF4_03060.
  dIDP <=> dITP. ATP + dIDP <=> ADP + dITP (R03530, EC 2.7.4.6). Catalysed by nucleoside-diphosphate kinase: ndk.
  dITP => 2'-Deoxyinosine 5'-phosphate. dITP + H2O <=> 2'-Deoxyinosine 5'-phosphate + Diphosphate (R03531, EC 3.6.1.66). Catalysed by XTP/dITP diphosphohydrolase: BpOF4_03060.
  2'-Deoxyinosine 5'-phosphate => Deoxyinosine. 2'-Deoxyinosine 5'-phosphate + H2O <=> Deoxyinosine + Orthophosphate (R12958, EC 3.1.3.5). Catalysed by 5'-nucleotidase: yunD; 2',3'-cyclic-nucleotide 2'-phosphodiesterase / 3'-nucleotidase / 5'-nucleotidase: BpOF4_05925; 5'-nucleotidase / UDP-sugar diphosphatase: BpOF4_05935, ushA.
  Deoxyinosine <=> Hypoxanthine. Deoxyinosine + Orthophosphate <=> Hypoxanthine + 2-Deoxy-D-ribose 1-phosphate (R02748, EC 2.4.2.1). Catalysed by purine-nucleoside phosphorylase: punA.
  XTP => XDP. XTP + H2O <=> XDP + Orthophosphate (R12589, EC 3.6.1.73). Catalysed by inosine/xanthosine triphosphatase: BpOF4_03905.
  ITP => IDP. ITP + H2O <=> IDP + Orthophosphate (R00719, EC 3.6.1.73). Catalysed by inosine/xanthosine triphosphatase: BpOF4_03905.
  IDP <=> ITP. ATP + IDP <=> ADP + ITP (R00722, EC 2.7.4.6). Catalysed by nucleoside-diphosphate kinase: ndk.
  dAMP <=> dADP. ATP + dAMP <=> ADP + dADP (R01547, EC 2.7.4.3). Catalysed by adenylate kinase: adk.
  dAMP => Deoxyadenosine. dAMP + H2O <=> Deoxyadenosine + Orthophosphate (R02088, EC 3.1.3.5). Catalysed by 5'-nucleotidase: yunD; 2',3'-cyclic-nucleotide 2'-phosphodiesterase / 3'-nucleotidase / 5'-nucleotidase: BpOF4_05925; 5'-nucleotidase / UDP-sugar diphosphatase: BpOF4_05935, ushA.
  Deoxyadenosine => dAMP. ATP + Deoxyadenosine <=> ADP + dAMP (R02089, EC 2.7.1.76). Catalysed by deoxyadenosine/deoxycytidine kinase: dck.
  Deoxyadenosine <=> Adenine. Deoxyadenosine + Orthophosphate <=> Adenine + 2-Deoxy-D-ribose 1-phosphate (R02557, EC 2.4.2.1). Catalysed by purine-nucleoside phosphorylase: punA.

[Modules complete in this genome]
  Adenine ribonucleotide biosynthesis, IMP => ADP,ATP (M00049)
  Guanine ribonucleotide biosynthesis, IMP => GDP,GTP (M00050)
  Pyrimidine ribonucleotide biosynthesis, UMP => UDP/UTP,CDP/CTP (M00052)
  Deoxyribonucleotide biosynthesis, ADP/GDP/CDP/UDP => dATP/dGTP/dCTP/dUTP (M00053)
